Path2Models BMID000000142432: Synthesis and degradation of ketone bodies
Organism: Mycobacterium intracellulare (strain ATCC 13950 / DSM 43223 / JCM 6384 / NCTC 13025 / 3600)
4 reactions and 20 genes.
The model assigns no subsystems; reactions are grouped by the KEGG pathway of their KEGG reaction, so a group may be only a fragment of its pathway. Arrows are two-way because the pipeline did not curate directions.

1. Acetoacetate carboxy-lyase (acetone-forming) (MNXR472_i), EC 4.1.1.4
   H(+) + acetoacetate ⇌ CO(2) + acetone  (intracellular)
   Genes: OCU_RS41370

2. succinyl-CoA:acetoacetate CoA-transferase (MNXR3946_i), EC 2.8.3.5
   acetoacetate + succinyl-CoA(5-) ⇌ acetoacetyl-CoA(4-) + succinate(2-)  (intracellular)
   Genes: OCU_RS51850

3. Acetyl-CoA:acetyl-CoA C-acetyltransferase (MNXR341_i), EC 2.3.1.16, 2.3.1.9
   CoA + acetoacetyl-CoA(4-) ⇌ 2 acetyl-CoA(4-)  (intracellular)
   Genes: fadA6 or OCU_RS27595 or OCU_RS27700 or OCU_RS28575 or OCU_RS29205 or OCU_RS29495 or OCU_RS29670 or OCU_RS30425 or OCU_RS31565 or OCU_RS31760 or OCU_RS31900 or OCU_RS32945 or OCU_RS33085 or OCU_RS35270 or OCU_RS37965 or OCU_RS43315 or OCU_RS48375

4. (S)-3-hydroxy-3-methylglutaryl-CoA acetoacetate-lyase (acetyl-CoA-forming) (MNXR2984_i), EC 4.1.3.4
   acetoacetate + acetyl-CoA(4-) ⇌ (3S)-3-hydroxy-3-methylglutaryl-CoA(5-)  (intracellular)
   Genes: OCU_RS43810

Genes: fadA6, OCU_RS27595, OCU_RS27700, OCU_RS28575, OCU_RS29205, OCU_RS29495, OCU_RS29670, OCU_RS30425, OCU_RS31565, OCU_RS31760, OCU_RS31900, OCU_RS32945, OCU_RS33085, OCU_RS35270, OCU_RS37965, OCU_RS43315, OCU_RS48375, OCU_RS43810, OCU_RS41370, OCU_RS51850